1950527.0 (lanl/friendlyNets): Purine metabolism
Organism: Bacteroidales bacterium UBA3834
54 reactions and 32 genes.
The model file names no subsystems; reactions are grouped by the subsystem or pathway that their identifiers have in BiGG, VMH, KEGG or MetaCyc, so a group may be only a fragment of its pathway.

- XTP + H2O → XMP + PPi + 2 H+ in the cytosol. XTP pyrophosphohydrolase (EC 3.6.1.-, 3.6.1.19, 3.6.1.66), encoded by MDA3824083.1.
- H2O + ATP + L-Glutamine + XMP → PPi + AMP + L-Glutamate + 3 H+ + GMP in the cytosol. Xanthosine-5'-phosphate:L-glutamine amido-ligase (AMP-forming) (EC 6.3.5.2), encoded by MDA3822037.1 or MDA3822899.1 or MDA3822037.1 or MDA3822899.1.
- GMP + H2O → Guanosine + Phosphate in the cytosol. Guanosine 5'-monophosphate phosphohydrolase (EC 3.1.3.5), encoded by MDA3823468.1 or MDA3823972.1.
- Phosphate + Guanosine ⇌ Guanine + Ribose 1-phosphate in the cytosol. guanosine:phosphate alpha-D-ribosyltransferase (EC 2.4.2.1, 2.4.2.15), encoded by MDA3821671.1.
- PRPP + Guanine → PPi + H+ + GMP in the cytosol. GMP:diphosphate 5-phospho-alpha-D-ribosyltransferase (EC 2.4.2.22, 2.4.2.7, 2.4.2.8), encoded by MDA3822786.1.
- ATP + H+ + GMP → ADP + GDP in the cytosol. ATP:GMP phosphotransferase (EC 2.7.4.8), no gene assigned.
- Phosphate + Deoxyguanosine ⇌ Guanine + deoxyribose-1-phosphate in the cytosol. Deoxyguanosine:orthophosphate ribosyltransferase (EC 2.4.2.1, 2.4.2.4), encoded by MDA3821671.1.
- H2O + Guanosine ⇌ D-Ribose + Guanine in the cytosol. Guanosine ribohydrolase (EC 3.2.2.1, 3.2.2.8), encoded by MDA3822269.1.
- Xanthosine + H2O ⇌ D-Ribose + XAN in the cytosol. Xanthosine ribohydrolase (EC 3.2.2.1, 3.2.2.8), encoded by MDA3822269.1.
- H2O + Inosine ⇌ D-Ribose + HYXN in the cytosol. Inosine ribohydrolase (EC 3.2.2.1, 3.2.2.2, 3.2.2.8), encoded by MDA3822269.1.
- PRPP + HYXN → IMP + PPi + H+ in the cytosol. IMP:diphosphate phospho-D-ribosyltransferase (EC 2.4.2.8), encoded by MDA3822786.1.
- GTP + L-Aspartate + IMP → Adenylosuccinate + Phosphate + GDP + 2 H+ in the cytosol. IMP:L-aspartate ligase (GDP-forming) (EC 6.3.4.4), encoded by MDA3822225.1.
- H2O + IMP → Phosphate + Inosine in the cytosol. Inosine 5'-monophosphate phosphohydrolase (EC 3.1.3.5, 3.1.3.99), encoded by MDA3823468.1 or MDA3823972.1.
- Phosphate + Inosine ⇌ Ribose 1-phosphate + HYXN in the cytosol. inosine:phosphate alpha-D-ribosyltransferase (EC 2.4.2.1, 2.4.2.15), encoded by MDA3821671.1.
- Phosphate + Deoxyinosine ⇌ HYXN + deoxyribose-1-phosphate in the cytosol. Deoxyinosine:orthophosphate ribosyltransferase (EC 2.4.2.1, 2.4.2.4), encoded by MDA3821671.1.
- Phosphate + Deoxyadenosine ⇌ deoxyribose-1-phosphate + Adenine in the cytosol. Deoxyadenosine:orthophosphate ribosyltransferase (EC 2.4.2.1), encoded by MDA3821671.1.
- Adenine + H2O + H+ → NH3 + HYXN in the cytosol. Adenine aminohydrolase (EC 3.5.4.2), encoded by MDA3822086.1.
- H2O + AMP ⇌ ribose-5-phosphate + Adenine in the cytosol. AMP phosphoribohydrolase (EC 3.2.2.4), encoded by MDA3823415.1.
- Phosphate + Adenosine ⇌ Adenine + Ribose 1-phosphate in the cytosol. Adenosine:phosphate alpha-D-ribosyltransferase (EC 2.4.2.1), encoded by MDA3821671.1.
- Phosphate + Xanthosine ⇌ XAN + Ribose 1-phosphate in the cytosol. Xanthosine:orthophosphate ribosyltransferase (EC 2.4.2.-, 2.4.2.1), encoded by MDA3821671.1.
- H2O + IMP ⇌ FAICAR in the cytosol. IMP 1,2-hydrolase (decyclizing) (EC 2.1.2.3, 3.5.4.10), encoded by MDA3822959.1 or MDA3821642.1.
- AICAR + 10-Formyltetrahydrofolate ⇌ Tetrahydrofolate + FAICAR in the cytosol. 10-Formyltetrahydrofolate:5'-phosphoribosyl-5-amino-4-imidazolecarboxamide formyltransferase (EC 2.1.2.3), encoded by MDA3821642.1.
- 10-Formyltetrahydrofolate + GAR ⇌ H+ + Tetrahydrofolate + N-Formyl-GAR in the cytosol. 10-Formyltetrahydrofolate:5'-phosphoribosylglycinamide formyltransferase (EC 2.1.2.2), encoded by MDA3823298.1.
- H2O + ATP + L-Glutamine + N-Formyl-GAR → ADP + Phosphate + L-Glutamate + H+ + 5'-Phosphoribosylformylglycinamidine in the cytosol. 5'-Phosphoribosylformylglycinamide:L-glutamine amido-ligase (ADP-forming) (EC 6.3.5.3), encoded by (MDA3821699.1 or MDA3821886.1) and MDA3821699.1.
- 5'-Phosphoribosylformylglycinamidine + ATP → AIR + ADP + Phosphate + H+ in the cytosol. 2-(Formamido)-N1-(5-phosphoribosyl)acetamidine cyclo-ligase (ADP-forming) (EC 6.3.3.1), encoded by MDA3823139.1.
- ATP + Guanosine → ADP + H+ + GMP in the cytosol. ATP:guanosine 5'-phosphotransferase (EC 2.7.1.73), no gene assigned.
- H2O + XMP → Phosphate + Xanthosine in the cytosol. Xanthosine 5'-phosphate phosphohydrolase (EC 3.1.3.5), encoded by MDA3823972.1 or MDA3823468.1.
- Guanosine 3',5'-bis(diphosphate) + H2O → PPi + GDP in the cytosol. guanosine-3',5'-bis(diphosphate) 3'-diphosphohydrolase (EC 3.1.7.2), encoded by MDA3821890.1 or MDA3823186.1.
- ITP + H2O → PPi + 2 H+ + IMP in the cytosol. Inosine 5'-triphosphate pyrophosphohydrolase (EC 3.6.1.-, 3.6.1.19, 3.6.1.8), encoded by MDA3824083.1.
- ATP + AMP + H+ ⇌ 2 ADP in the cytosol. ATP:AMP phosphotransferase (EC 2.7.4.3), encoded by MDA3822785.1.
- dGTP + Pyruvate ⇌ dGDP + Phosphoenolpyruvate + H+ in the cytosol. dGTP:pyruvate 2-O-phosphotransferase (EC 2.7.1.40), encoded by MDA3821695.1.
- Pyruvate + dATP ⇌ Phosphoenolpyruvate + H+ + dADP in the cytosol. dATP:pyruvate 2-O-phosphotransferase (EC 2.7.1.40), encoded by MDA3821695.1.
- ATP + H+ + dAMP ⇌ ADP + dADP in the cytosol. ATP:dAMP phosphotransferase (EC 2.7.4.11, 2.7.4.3), encoded by MDA3822785.1.
- H2O + L-Glutamine + PRPP → 5-Phosphoribosylamine + PPi + L-Glutamate + H+ in the cytosol. 5-phosphoribosylamine:diphosphate phospho-alpha-D-ribosyltransferase (glutamate-amidating) (EC 2.4.2.14), encoded by MDA3821429.1 or MDA3824214.1.
- ATP + Glycine + 5-Phosphoribosylamine → ADP + Phosphate + H+ + GAR in the cytosol. 5-Phospho-D-ribosylamine:glycine ligase (ADP-forming) (EC 6.3.4.13), encoded by MDA3822183.1.
- H2O + AMP → Phosphate + Adenosine in the cytosol. Adenosine 5'-monophosphate phosphohydrolase (EC 3.1.3.5), encoded by MDA3823972.1.
- 5-phosphoribosyl-5-carboxyaminoimidazole ⇌ 5'-Phosphoribosyl-4-carboxy-5-aminoimidazole in the cytosol. 5-carboxyamino-1-(5-phospho-D-ribosyl)imidazole carboxymutase (EC 5.4.99.18), encoded by MDA3822787.1.
- 5'-Phosphoribosyl-4-carboxy-5-aminoimidazole + ATP + L-Aspartate → SAICAR + ADP + Phosphate + H+ in the cytosol. 1-(5-Phosphoribosyl)-5-amino-4-carboxyimidazole:L-aspartate ligase (ADP-forming) (EC 6.3.2.6), encoded by MDA3821585.1.
- ATP + Sulfate → PPi + APS in the cytosol. ATP:sulfate adenylyltransferase (EC 2.7.7.4), encoded by MDA3821986.1 or MDA3821987.1.
- Pyruvate + GTP → GDP + Phosphoenolpyruvate + H+ in the cytosol. GTP:pyruvate 2-O-phosphotransferase (EC 2.7.1.40), encoded by MDA3821695.1.
- ATP + GTP → Guanosine 5'-triphosphate,3'-diphosphate + AMP + 2 H+ in the cytosol. ATP:GTP 3'-diphosphotransferase (EC 2.7.6.5), encoded by MDA3821890.1 or MDA3823186.1.
- ATP → cAMP + PPi + H+ in the cytosol. ATP diphosphate-lyase (cyclizing; 3',5'-cyclic-AMP-forming) (EC 4.6.1.1), encoded by MDA3823155.1.
- H2O + dGTP → PPi + 2 H+ + dGMP in the cytosol. 2'-Deoxyguanosine 5'-triphosphate diphosphohydrolase (EC 3.6.1.-, 3.6.1.19), encoded by MDA3821588.1.
- dGMP + H2O → Deoxyguanosine + Phosphate in the cytosol. 2'-Deoxyguanosine 5'-monophosphate phosphohydrolase (EC 3.1.3.5), encoded by MDA3823468.1 or MDA3823972.1.
- ATP + Deoxyguanosine → ADP + H+ + dGMP in the cytosol. ATP:deoxyguanosine 5'-phosphotransferase (EC 2.7.1.113), encoded by MDA3822944.1 and MDA3822944.1.
- ATP + H+ + dGMP → ADP + dGDP in the cytosol. ATP:(d)GMP phosphotransferase (EC 2.7.4.12, 2.7.4.8), no gene assigned.
- H2O + GTP → PPi + 2 H+ + GMP in the cytosol. GTP diphosphohydrolase (diphosphate-forming) (EC 3.6.1.19, 3.6.1.8), encoded by MDA3821588.1.
- GDP + trdrd → H2O + dGDP + trdox in the cytosol. 2'-Deoxyguanosine 5'-diphosphate:oxidized-thioredoxin 2'-oxidoreductase (EC 1.17.4.1), encoded by MDA3822921.1.
- H2O + ATP → PPi + AMP + 2 H+ in the cytosol. ATP diphosphohydrolase (diphosphate-forming) (EC 3.6.1.8), encoded by MDA3821588.1.
- dITP + H2O → dIMP + PPi + 2 H+ in the cytosol. 2'-Deoxyinosine-5'-triphosphate pyrophosphohydrolase (EC 3.6.1.-, 3.6.1.19), encoded by MDA3824083.1.
- 5-Hydroxy-2-oxo-4-ureido-2,5-dihydro-1H-imidazole-5-carboxylate → (R)-Allantoin + CO2 in the cytosol. rxn04457, no gene assigned.
- ATP + GDP → ADP + GTP in the cytosol. ATP:GDP phosphotransferase (EC 2.7.4.6), no gene assigned.
- ATP + Deoxyadenosine → dAMP + ADP + H+ in the cytosol. ATP:deoxyadenosine 5'-phosphotransferase (EC 2.7.1.76), encoded by MDA3822944.1 and MDA3822944.1.
- H2O + dAMP → Phosphate + Deoxyadenosine in the cytosol. 2'-Deoxyadenosine 5'-monophosphate phosphohydrolase (EC 3.1.3.5), encoded by MDA3823468.1 or MDA3823972.1.

Genes: MDA3822786.1, MDA3821671.1, MDA3824083.1, MDA3821890.1, MDA3823186.1, MDA3822785.1, MDA3822086.1, MDA3823468.1, MDA3823972.1, MDA3823415.1, MDA3821695.1, MDA3822037.1, MDA3822899.1, MDA3822944.1, MDA3822269.1, MDA3821429.1, MDA3824214.1, MDA3822225.1, MDA3821585.1, MDA3822959.1, MDA3821642.1, MDA3822787.1, MDA3822183.1, MDA3821986.1, MDA3821987.1, MDA3823155.1, MDA3823139.1, MDA3821588.1, MDA3821699.1, MDA3821886.1, MDA3822921.1, MDA3823298.1